Cardiolipin Biosynthesis CL(i-12:0/i-12:0/14:0/a-15:0) (SMP0375848)

Organism: Homo sapiens
Category: Metabolite Pathway / Metabolic

Description:
Cardiolipin (CL) is an important component of the inner mitochondrial membrane where it constitutes about 20% of the total lipid composition. It is essential for the optimal function of numerous enzymes that are involved in mitochondrial energy metabolism (Wikipedia). Cardiolipin biosynthesis occurs mainly in the mitochondria, but there also exists an alternative synthesis route for CDP-diacylglycerol that takes place in the endoplasmic reticulum. This second route may supplement this pathway. All membrane-localized enzymes are coloured dark green in the image. First, dihydroxyacetone phosphate (or glycerone phosphate) from glycolysis is used by the cytosolic enzyme glycerol-3-phosphate dehydrogenase [NAD(+)] to synthesize sn-glycerol 3-phosphate. Second, the mitochondrial outer membrane enzyme glycerol-3-phosphate acyltransferase esterifies an acyl-group to the sn-1 position of sn-glycerol 3-phosphate to form 1-acyl-sn-glycerol 3-phosphate (lysophosphatidic acid or LPA). Third, the enzyme 1-acyl-sn-glycerol-3-phosphate acyltransferase converts LPA into phosphatidic acid (PA or 1,2-diacyl-sn-glycerol 3-phosphate) by esterifying an acyl-group to the sn-2 position of the glycerol backbone. PA is then transferred to the inner mitochondrial membrane to continue cardiolipin synthesis. Fourth, magnesium-dependent phosphatidate cytidylyltransferase catalyzes the conversion of PA into CDP-diacylglycerol. Fifth, CDP-diacylglycerol--glycerol-3-phosphate 3-phosphatidyltransferase synthesizes phosphatidylglycerophosphate (PGP). Sixth, phosphatidylglycerophosphatase and protein-tyrosine phosphatase dephosphorylates PGP to form phosphatidylglycerol (PG). Last, cardiolipin synthase catalyzes the synthesis of cardiolipin by transferring a phosphatidyl group from a second CDP-diacylglycerol to PG. It requires a divalent metal cation cofactor.

Proteins:
Glycerol-3-phosphate dehydrogenase [NAD(+)], cytoplasmic (GPD1, P21695); 1-Acyl-sn-glycerol-3-phosphate acyltransferase epsilon (AGPAT5, Q9NUQ2); Phosphatidate cytidylyltransferase 2 (CDS2, O95674); CDP-diacylglycerol--glycerol-3-phosphate 3-phosphatidyltransferase, mitochondrial (PGS1, Q32NB8); Phosphatidylglycerophosphatase and protein-tyrosine phosphatase 1 (PTPMT1, Q8WUK0); Cardiolipin synthase (CRLS1, Q9UJA2); Glycerol-3-phosphate acyltransferase

Genes in the diagram:
GPAM

Metabolites:
CDP-DG(i-12:0/i-12:0); Coenzyme A; Cytidine monophosphate; Cytidine triphosphate; Dihydroxyacetone phosphate; Glycerol 3-phosphate; Hydrogen Ion; Isododecanoyl-CoA; LysoPA(i-12:0/0:0); NAD; NADH; PA(i-12:0/i-12:0); PG(16:0/16:0); PGP(i-12:0/i-12:0); Phosphate; Pyrophosphate; Water

Reactions among these elements:
1. Dihydroxyacetone phosphate + NADH => Glycerol 3-phosphate + NAD; catalysed by Glycerol-3-phosphate dehydrogenase [NAD(+)], cytoplasmic (GPD1)
2. Isododecanoyl-CoA + Glycerol 3-phosphate => Coenzyme A + LysoPA(i-12:0/0:0); catalysed by Glycerol-3-phosphate acyltransferase (GPAM)
3. LysoPA(i-12:0/0:0) + Isododecanoyl-CoA => PA(i-12:0/i-12:0) + Coenzyme A; catalysed by 1-Acyl-sn-glycerol-3-phosphate acyltransferase epsilon (AGPAT5)
4. Cytidine triphosphate + PA(i-12:0/i-12:0) => Pyrophosphate + CDP-DG(i-12:0/i-12:0); catalysed by Phosphatidate cytidylyltransferase 2 (CDS2)
5. CDP-DG(i-12:0/i-12:0) + Glycerol 3-phosphate => PGP(i-12:0/i-12:0) + Cytidine monophosphate; catalysed by CDP-diacylglycerol--glycerol-3-phosphate 3-phosphatidyltransferase, mitochondrial (PGS1)

References:
PMID 16678169, PMID 21173190, PMID 22409430, PMID 18238778, PMID 16460752, PMID 24549054, PMID 7772607, PMID 14702039, PMID 17974005